Folate biosynthesis in Methanobrevibacter smithii 1 (metagenomic species pangenome msp_0585)
Subsystem of Gut microbiome atlas model msp_0585, a genome-scale metabolic model of Methanobrevibacter smithii 1 (metagenomic species pangenome msp_0585). It holds 7 reactions.
The model file names no subsystems; reactions are grouped by the subsystem or pathway that their identifiers have in BiGG, VMH, KEGG or MetaCyc, so a group may be only a fragment of its pathway.

reaction | equation | compartment | EC | gene rule | PMID
rxn01257: chorismate:L-glutamine aminotransferase | L-Glutamine + Chorismate => L-Glutamate + ADC | cytosol | 2.6.1.85 | - | -
rxn02986: 2-Amino-4-hydroxy-6-(erythro-1,2,3-trihydroxypropyl) | 7,8-Dihydroneopterin 3'-triphosphate <=> H+ + Triphosphate + 6-Pyruvoyltetrahydropterin | cytosol | 4.2.3.12 | - | -
rxn03167: 2-Amino-4-hydroxy-6-(erythro-1,2,3-trihydroxypropyl) | 3 H2O + 7,8-Dihydroneopterin 3'-triphosphate => 3 Phosphate + 3 H+ + Dihydroneopterin | cytosol | 3.1.3.1 | - | -
rxn02504: 2-Amino-4-hydroxy-6-(D-erythro-1,2,3-trihydroxypropyl)-7,8- | Dihydroneopterin <=> Glycolaldehyde + 6-hydroxymethyl dihydropterin | cytosol | 4.1.2.25 | - | -
rxn02200: 2-Amino-4-hydroxy-6-hydroxymethyl-7,8-dihydropteridine:4- | ABEE + 6-hydroxymethyl dihydropterin => H2O + Dihydropteroate | cytosol | 2.5.1.15 | - | -
rxn02503: ATP:2-amino-4-hydroxy-6-hydroxymethyl-7,8-dihydropteridine | ATP + 6-hydroxymethyl dihydropterin => AMP + 2-Amino-4-hydroxy-6-hydroxymethyl-7-8-dihydropteridinediphosphate | cytosol | 2.7.6.3 | - | -
rxn02201: 2-Amino-4-hydroxy-6-hydroxymethyl-7,8-dihydropteridine- | ABEE + 2-Amino-4-hydroxy-6-hydroxymethyl-7-8-dihydropteridinediphosphate => PPi + Dihydropteroate | cytosol | 2.5.1.15 | - | -